Folate biosynthesis in Staphylococcus epidermidis (strain ATCC 12228)
Subsystem of Path2Models BMID000000141692, a genome-scale metabolic model of Staphylococcus epidermidis (strain ATCC 12228). It holds 25 reactions and 26 genes.
The model assigns no subsystems; reactions are grouped by the KEGG pathway of their KEGG reaction, so a group may be only a fragment of its pathway. Arrows are two-way because the pipeline did not curate directions.

1. dihydrofolate:NAD+ oxidoreductase, EC 1.5.1.3
   H(+) + NADH(2-) + folate ⇌ dihydrofolate(2-) + NAD(+)  (intracellular)
   Genes: SE1119

2. 5,6,7,8-tetrahydrofolate:NAD+ oxidoreductase, EC 1.5.1.3
   H(+) + NADH(2-) + dihydrofolate(2-) ⇌ (6S)-5,6,7,8-tetrahydrofolate + NAD(+)  (intracellular)
   Genes: SE1119

3. 5,6,7,8-tetrahydrofolate:NAD+ oxidoreductase, EC 1.5.1.3
   2 H(+) + 2 NADH(2-) + folate ⇌ (6S)-5,6,7,8-tetrahydrofolate + 2 NAD(+)  (intracellular)
   Genes: SE1119

4. 5,6,7,8-tetrahydrofolate:NADP+ oxidoreductase, EC 1.5.1.3
   H(+) + dihydrofolate(2-) + NADPH ⇌ NADP(+) + (6S)-5,6,7,8-tetrahydrofolate  (intracellular)
   Genes: SE1119 or MetaCyc_GCDG_1125_MONOMER

5. dihydrofolate:NADP+ oxidoreductase, EC 1.5.1.3
   H(+) + NADPH + folate ⇌ dihydrofolate(2-) + NADP(+)  (intracellular)
   Genes: SE1119

6. 7,8-dihydropteroate:L-glutamate ligase (ADP-forming), EC 6.3.2.12, 6.3.2.17
   H(+) + dihydrofolate(2-) + ADP + phosphate ⇌ ATP + L-glutamate + 7,8-dihydropteroate  (intracellular)
   Genes: SE1338 or MetaCyc_GCDG_1344_MONOMER

7. 2-amino-4-hydroxy-6-hydroxymethyl-7,8-dihydropteridine-diphosphate:4-aminobenzoate 2-amino-4-hydroxydihydropteridine-6-methenyltransferase, EC 2.5.1.15
   2-Amino-4-hydroxy-6-hydroxymethyl-7,8-dihydropteridine diphosphate + 4-aminobenzoate ⇌ diphosphate(3-) + 7,8-dihydropteroate  (intracellular)
   Genes: SE2269

8. 2-amino-4-hydroxy-6-hydroxymethyl-7,8-dihydropteridine:4-aminobenzoate 2-amino-4-hydroxydihydropteridine-6-methenyltransferase, EC 2.5.1.15
   H2O + 7,8-dihydropteroate ⇌ 4-aminobenzoate + 2-amino-6-(hydroxymethyl)-7,8-dihydropteridin-4-ol  (intracellular)
   Genes: SE2269

9. ATP:2-amino-4-hydroxy-6-hydroxymethyl-7,8-dihydropteridine 6'-pyrophosphotransferase, EC 2.7.6.3
   H(+) + 2-Amino-4-hydroxy-6-hydroxymethyl-7,8-dihydropteridine diphosphate + AMP ⇌ ATP + 2-amino-6-(hydroxymethyl)-7,8-dihydropteridin-4-ol  (intracellular)
   Genes: SE2267 or MetaCyc_GCDG_2336_MONOMER

10. 2-amino-4-hydroxy-6-(D-erythro-1,2,3-trihydroxypropyl)-7,8-dihydropteridine glycolaldehyde-lyase, EC 4.1.2.25
   7,8-dihydroneopterin ⇌ glycolaldehyde + 2-amino-6-(hydroxymethyl)-7,8-dihydropteridin-4-ol  (intracellular)
   Genes: SE2268 or MetaCyc_GCDG_2337_MONOMER

11. 4-amino-4-deoxychorismate pyruvate-lyase, EC 4.1.3.38
   H(+) + pyruvate + 4-aminobenzoate ⇌ 4-amino-4-deoxychorismate(1-)  (intracellular)
   Genes: SE0490

12. chorismate:L-glutamine aminotransferase, EC 2.6.1.85
   chorismate(2-) + L-glutamine zwitterion ⇌ 4-amino-4-deoxychorismate(1-) + L-glutamate  (intracellular)
   Genes: SE0488 or SE0489 or MetaCyc_GCDG_491_MONOMER or MetaCyc_GCDG_492_MONOMER or MetaCyc_GCDG_2319_MONOMER

13. Tetrahydrofolyl-[Glu](n):L-glutamate gamma-ligase (ADP-forming), EC 6.3.2.17
   Tetrahydrofolyl-[Glu](n) + ATP + L-glutamate ⇌ Tetrahydrofolyl-[Glu](n) + ADP + phosphate  (intracellular)
   Genes: SE1338

14. Tetrahydrofolate:L-glutamate gamma-ligase (ADP-forming), EC 6.3.2.17
   ATP + (6S)-5,6,7,8-tetrahydrofolate + L-glutamate ⇌ a tetrahydrofolate-glutamate + ADP + phosphate  (intracellular)
   Genes: SE1338

15. GTP 8,9-lyase (cyclic pyranopterin monophosphate-forming), EC 4.1.99.18
   H2O + GTP ⇌ diphosphate(3-) + cyclic pyranopterin monophosphate hydrate  (intracellular)
   Genes: SE1841 or SE1847

16. R09395
   cyclic pyranopterin monophosphate hydrate + 2 a sulfur acceptor ⇌ Molybdopterin  (intracellular)
   Genes: SE1843 or SE1844

17. R04638, EC 3.6.1.-, 3.6.1.n4
   H2O + 7,8-dihydroneopterin 3'-triphosphate(4-) ⇌ H(+) + diphosphate(3-) + 7,8-dihydroneopterin 3'-phosphate(2-)  (intracellular)

18. R04621, EC 3.6.1.-
   phosphate + 7,8-dihydroneopterin ⇌ 7,8-dihydroneopterin 3'-phosphate(2-) + H2O  (intracellular)

19. 5,6,7,8-tetrahydrofolate:NADP+ oxidoreductase, EC 1.5.1.3
   2 H(+) + 2 NADPH + folate ⇌ 2 NADP(+) + (6S)-5,6,7,8-tetrahydrofolate  (intracellular)
   Genes: SE1119

20. 7-aminomethyl-7-carbaguanine:NADP+ oxidoreductase, EC 1.7.1.13
   3 H(+) + 7-cyano-7-deazaguanine + 2 NADPH ⇌ 7-ammoniomethyl-7-deazaguanine + 2 NADP(+)  (intracellular)
   Genes: SE0510 or MetaCyc_GCDG_512_MONOMER

21. 7-carboxy-7-carbaguanine:ammonia ligase (ADP-forming), EC 6.3.4.20
   H(+) + H2O + 7-cyano-7-deazaguanine + ADP + phosphate ⇌ NH4(+) + ATP + 7-carboxy-7-deazaguanine  (intracellular)
   Genes: SE0487

22. 6-carboxy-5,6,7,8-tetrahydropterin ammonia-lyase, EC 4.3.99.3
   H(+) + 6-carboxy-5,6,7,8-tetrahydropterin ⇌ NH4(+) + 7-carboxy-7-deazaguanine  (intracellular)
   Genes: SE0485

23. 2-Amino-4-hydroxy-6-(erythro-1,2,3-trihydroxypropyl) dihydropteridine triphosphate phosphohydrolase (alkaline optimum), EC 3.1.3.1
   3 H2O + 7,8-dihydroneopterin 3'-triphosphate(4-) ⇌ 2 H(+) + 3 phosphate + 7,8-dihydroneopterin  (intracellular)
   Genes: SE2197

24. 2-amino-4-hydroxy-6-(erythro-1,2,3-trihydroxypropyl) dihydropteridine triphosphate lyase, EC 4.2.3.12
   H(+) + triphosphate(4-) + 6-pyruvoyl-5,6,7,8-tetrahydropterin ⇌ H(+) + 7,8-dihydroneopterin 3'-triphosphate(4-)  (intracellular)
   Genes: SE0486 or MetaCyc_GCDG_488_MONOMER

25. 7,8-dihydroneopterin 3'-triphosphate acetaldehyde-lyase (6-carboxy-5,6,7,8-tetrahydropterin and triphosphate-forming), EC 4.1.2.50
   H(+) + H2O + 7,8-dihydroneopterin 3'-triphosphate(4-) ⇌ 2 H(+) + 6-carboxy-5,6,7,8-tetrahydropterin + triphosphate(4-) + acetaldehyde  (intracellular)
   Genes: SE0486